AGORA2 Staphylococcus aureus M0364: Galactose metabolism
Organism: Staphylococcus aureus M0364
9 reactions and 6 genes.

- Water + Lactose 6-phosphate ⇌ 6-Phospho-D-galactose + D-glucose in the cytosol. 6-phospho-beta-galactosidase (EC 3.2.1.85), no gene assigned.
- Water + Lactose 6-phosphate ⇌ 6-Phospho-D-galactose + beta D-glucose in the cytosol. 6-phospho-beta-galactosidase (EC 3.2.1.85), encoded by SYU_RS14700. MetaNetX MNXR59466.
- 6-Phospho-D-galactose ⇌ D-Tagatose 6-phosphate in the cytosol. galactose-6-phosphate isomerase (EC 5.3.1.26), no gene assigned. MetaNetX MNXR55526.
- Galactitol 1-phosphate + Nicotinamide adenine dinucleotide ⇌ proton + Nicotinamide adenine dinucleotide - reduced + D-Tagatose 6-phosphate in the cytosol. Galactitol-1-phosphate dehydrogenase (EC 1.1.1.251), encoded by SYU_RS05030. MetaNetX MNXR2713.
- ATP + D-Galactose → ADP + D-galactopyranose 1-phosphate + proton in the cytosol. Galactokinase (EC 2.7.1.6), no gene assigned. MetaNetX MNXR32659.
- D-galactopyranose 1-phosphate + UDPglucose ⇌ D-Glucose 1-phosphate + UDP-D-galactose(2-) in the cytosol. UDPglucose-Hexose-1-Phosphate Uridylyltransferase (EC 2.7.7.12), no gene assigned. KEGG R00955; MetaNetX MNXR105090.
- D-Glucose 1-phosphate + proton + UTP ⇌ Diphosphate + UDPglucose in the cytosol. UTP-Glucose-1-Phosphate Uridylyltransferase (EC 2.7.7.9), encoded by SYU_RS16195. MetaNetX MNXR69105.
- UDPglucose ⇌ UDP-D-galactose(2-) in the cytosol. UDPglucose 4-Epimerase (EC 5.1.3.2), encoded by SYU_RS04610 or SYU_RS04435. KEGG R00291; MetaNetX MNXR105057.
- D-Tagatose 1,6-biphosphate ⇌ Dihydroxyacetone phosphate + Glyceraldehyde 3-phosphate in the cytosol. Tagatose-bisphosphate aldolase (EC 4.1.2.40), encoded by SYU_RS14715. MetaNetX MNXR51075.

Genes: SYU_RS14700, SYU_RS16195, SYU_RS05030, SYU_RS14715, SYU_RS04610, SYU_RS04435